# Phospholipid Biosynthesis CL(16:0/16:0/17:0cycw7/15:0cycw5) (SMP0121598, PW122906)

Organism: Pseudomonas aeruginosa
Category: Metabolite Pathway / Metabolic
Propagated by homology from SMP0001287

## Summary
Phospholipids are membrane components in P. aeruginosa. All phospholipids contain sn-glycerol-3-phosphate esterified with fatty acids at the sn-1 and sn-2 positions. The reaction starts from a glycerone phosphate (dihydroxyacetone phosphate) produced in glycolysis. The glycerone phosphate is transformed into an sn-glycerol 3-phosphate (glycerol 3 phosphate) by NADPH-driven glycerol-3-phosphate dehydrogenase. sn-Glycerol 3-phosphate is transformed to a 1-acyl-sn-glycerol 3-phosphate (lysophosphatidic acid). This can be achieved by an sn-glycerol-3-phosphate acyltransferase that interacts either with a long-chain acyl-CoA or with an acyl-[acp]. The 1-acyl-sn-glycerol 3-phosphate is transformed into a 1,2-diacyl-sn-glycerol 3-phosphate (phosphatidic acid) through a 1-acylglycerol-3-phosphate O-acyltransferase. This compound is then converted into a CPD-diacylglycerol through a CTP phosphatidate cytididyltransferase. CPD-diacylglycerol can be transformed either into an L-1-phosphatidylserine or an L-1-phosphatidylglycerol-phosphate through a phosphatidylserine synthase or a phosphatidylglycerophosphate synthase, respectively. The L-1-phosphatidylserine transforms into L-1-phosphatidylethanolamine through a phosphatidylserine decarboxylase. On the other hand, L-1-phosphatidylglycerol-phosphate gets transformed into an L-1-phosphatidyl-glycerol through a phosphatidylglycerophosphatase. These 2 products combine to produce a cardiolipin and an ethanolamine. The L-1 phosphatidyl-glycerol can also interact with cardiolipin synthase resulting in a glycerol and a cardiolipin.

## Proteins
Cardiolipin synthase A (clsA, B7V5T6); acyl-[acp]; Phosphatidylserine decarboxylase proenzyme (psd, A6VD70); Glycerol-3-phosphate acyltransferase (plsB, B7V2U0)

## Metabolites
CDP-DG(16:0/16:0); CDP-DG(17:0cycw7/15:0cycw5); CL(16:0/16:0/17:0cycw7/15:0cycw5); Carbon dioxide; Coenzyme A; Cytidine monophosphate; Cytidine triphosphate; Dihydroxyacetone phosphate; Ethanolamine; Glycerol; Glycerol 3-phosphate; Hydrogen Ion; L-Serine; LPA(16:0/0:0); NADP; NADPH; PA(16:0/16:0); PE(16:0/16:0); PG(16:0/16:0); PG(17:0cycw7/15:0cycw5); PGP(17:0cycw7/15:0cycw5); PS(16:0/16:0); Palmityl-CoA; Phosphate; Pyrophosphate; Water; a holo-[acyl-carrier protein]

## Reactions and transport
1. Dihydroxyacetone phosphate + Hydrogen Ion + NADPH => NADP + Glycerol 3-phosphate; enzyme: glycerol-3-phosphate dehydrogenase (aerobic); EC 1.1.1.94
2. CDP-DG(17:0cycw7/15:0cycw5) + Glycerol 3-phosphate => Cytidine monophosphate + Hydrogen Ion + PGP(17:0cycw7/15:0cycw5); EC 2.7.8.5
3. Water + PGP(17:0cycw7/15:0cycw5) => PG(17:0cycw7/15:0cycw5) + Phosphate; enzyme: phosphatidylglycerophosphatase
4. PG(16:0/16:0) + PG(17:0cycw7/15:0cycw5) => Glycerol + CL(16:0/16:0/17:0cycw7/15:0cycw5); enzyme: cardiolipin synthase (clsA); EC 2.7.8.-
5. acyl-[acp] + Glycerol 3-phosphate => a holo-[acyl-carrier protein] + LPA(16:0/0:0); enzyme: Glycerol-3-phosphate acyltransferase (plsB); EC 2.3.1.15
6. LPA(16:0/0:0) + acyl-[acp] => a holo-[acyl-carrier protein] + PA(16:0/16:0); EC 2.3.1.51
7. Cytidine triphosphate + Hydrogen Ion + PA(16:0/16:0) => Pyrophosphate + CDP-DG(16:0/16:0)
8. L-Serine + CDP-DG(16:0/16:0) => Cytidine monophosphate + Hydrogen Ion + PS(16:0/16:0)
9. Hydrogen Ion + PS(16:0/16:0) => PE(16:0/16:0) + Carbon dioxide; enzyme: Phosphatidylserine decarboxylase proenzyme (psd)
10. PE(16:0/16:0) + PG(17:0cycw7/15:0cycw5) => Ethanolamine + CL(16:0/16:0/17:0cycw7/15:0cycw5)
11. Palmityl-CoA + LPA(16:0/0:0) => Coenzyme A + PA(16:0/16:0)
12. Palmityl-CoA + Glycerol 3-phosphate => Coenzyme A + LPA(16:0/0:0); enzyme: Glycerol-3-phosphate acyltransferase (plsB)

## Linked pathways
Glycolysis and Pyruvate Dehydrogenase (SMP0000807) via Dihydroxyacetone phosphate

## References
PMID 17038190, PMID 28767643, PMID 8654980, PMID 10984043, PMID 19047519